CL_bin_12_pep (JianfengLiu1/Biohydrogen_GEMs_iMeta): Valine, leucine and isoleucine degradation
Organism: an organism or community that the file does not name
7 reactions and 5 genes.
The model file names no subsystems; reactions are grouped by the subsystem or pathway that their identifiers have in BiGG, VMH, KEGG or MetaCyc, so a group may be only a fragment of its pathway.

1. 2-oxoisovalerate dehydrogenase (acylating; 4-methyl-2-oxopentaoate) (OIVD1r), EC 1.2.1.25
   4-Methyl-2-oxopentanoate + CoA + NAD+ ⇌ CO2 + Isovaleryl-CoA + NADH  (cytosol)
   Genes: CL_bin_12_GM001326 and CL_bin_12_GM001327 and CL_bin_12_GM001328

2. 2-oxoisovalerate dehydrogenase (acylating; 3-methyl-2-oxobutanoate) (OIVD2), EC 1.2.1.25
   3-Methyl-2-oxobutanoate + CoA + NAD+ → CO2 + Isobutyryl-CoA + NADH  (cytosol)
   Genes: CL_bin_12_GM001326 and CL_bin_12_GM001327 and CL_bin_12_GM001328

3. 2-oxoisovalerate dehydrogenase (acylating; 3-methyl-2-oxopentanoate) (OIVD3), EC 1.2.1.25
   (S)-3-Methyl-2-oxopentanoate + CoA + NAD+ → 2-Methylbutanoyl-CoA + CO2 + NADH  (cytosol)
   Genes: CL_bin_12_GM001326 and CL_bin_12_GM001327 and CL_bin_12_GM001328

4. 2-oxoisovalerate dehydrogenase (acylating; 3-methyl-2-oxopentanoate) (ACOADH1), EC 1.3.99.3
   2-Methylbutanoyl-CoA + FAD → Trans-2-Methylbut-2-enoyl-CoA + FADH2  (cytosol)

5. 2 Methylprop 2 enoyl CoA  2 Methylbut 2 enoyl CoA (ECOAH9ir), EC 4.2.1.17
   Trans-2-Methylbut-2-enoyl-CoA + H2O → (S)-3-Hydroxy-2-methylbutyryl-CoA  (cytosol)

6. 3 hydroxyacyl CoA dehydrogenase  2 Methylacetoacetyl CoA (HACD9), EC 1.1.1.178, 1.1.1.35
   (S)-3-Hydroxy-2-methylbutyryl-CoA + NAD+ ⇌ 2-Methyl-3-acetoacetyl-CoA + H+ + NADH  (cytosol)
   Genes: CL_bin_12_GM000023

7. 2-Methylacetyl-CoA thiolase (MACCOAT), EC 2.3.1.16, 2.3.1.9
   2-Methyl-3-acetoacetyl-CoA + CoA → Acetyl-CoA + Propanoyl-CoA  (cytosol)
   Genes: CL_bin_12_GM001063